One subsystem of AGORA2 Helicobacter pylori NQ4110, a genome-scale metabolic model of Helicobacter pylori NQ4110, version 2.01: 35 reactions and 26 genes.
Reactions are grouped by the subsystem they have in other AGORA2 strains.

- CMP + 2 H+ + Plasmenylethanolamine ⇌ 1-Alkenyl-2-acylglycerol + CDP-ethanolamine(1-) in the cytoplasm. R07384, encoded by AYS32_RS03165 or WP_000967112.1. MetaNetX MNXR17268.
- Ethanolamine → Acetaldehyde + Ammonium in the cytoplasm. Ethanolamine ammonia-lyase (EC 4.3.1.7), encoded by AYS32_RS07440 or WP_000893906.1. Rhea 15316; KEGG R00749; MetaNetX MNXR97968.
- Acetyl-CoA + D-Glucosamine 1-phosphate → N-Acetyl-D-glucosamine 1-phosphate + CoA + H+ in the cytoplasm. glucosamine-1-phosphate N-acetyltransferase (EC 2.3.1.157), encoded by 992031.3.825_5_4.peg. MetaNetX MNXR2417.
- ATP + Ammonium + Undecaprenyl-diphospho-N-acetylmuramoyl-(N-acetylglucosamine)-L-alanyl-D-glutamyl-L-lysyl-D-alanyl-D-alanine → ADP + H+ + phosphate + Undecaprenyl-diphospho-N-acetylmuramoyl-(N-acetylglucosamine)-L-alanyl-D-glutaminyl-L-lysyl-D-alanyl-D-alanine in the cytoplasm. glutamine synthetase (uaaAgld) (EC 6.3.1.2), encoded by AYS32_RS03250. MetaNetX MNXR83019.
- Glycerol 3-phosphate + fa6coa,Iso-C16:0 CoA Isohexadecanoyl-CoA ⇌ 1-hexadecanoyl-sn-glycerol 3-phosphate + CoA in the cytoplasm. Hexadecanoyl(palmitoyl)-glycerol-3-phosphate O-acyltransferase, encoded by WP_001875945.1 or (AYS32_RS00360 and AYS32_RS01880). MetaNetX MNXR80496.
- D-Glucosamine 1-phosphate ⇌ D-Glucosamine 6-phosphate in the cytoplasm. phosphoglucosamine mutase (EC 5.4.2.10), encoded by 992031.3.1347_3.peg or 992031.3.253_3.peg. MetaNetX MNXR4183.
- Glycerol 3-phosphate + Stearoyl-CoA (n-C18:0CoA) → 1-octadecanoyl-sn-glycerol 3-phosphate + CoA in the cytoplasm. Stearoyl-glycerol-3-phosphate O-acyltransferase, encoded by WP_001875945.1 or (AYS32_RS00360 and AYS32_RS01880). MetaNetX MNXR92341.
- Glycerol 3-phosphate + Tetradecanoyl-CoA (n-C14:0CoA) ⇌ 1-tetradecanoyl-sn-glycerol 3-phosphate + CoA in the cytoplasm. Tetradecanoyl-CoA(myristoyl)-glycerol-3-phosphate O-acyltransferase, encoded by WP_001875945.1 or (AYS32_RS01880 and AYS32_RS00360). MetaNetX MNXR28660.
- dTDP-4-dehydro-6-deoxy-alpha-D-glucose(2-) → dTDP-4-dehydro-6-deoxy-L-mannose(2-) in the cytoplasm. DTDP-4-Dehydrorhamnose 3, 5-Epimerase (EC 5.1.3.13), no gene assigned. MetaNetX MNXR74752.
- Myristoyllipoteichoic acid (n=24), linked, unsubstituted + 24 UDP-N-acetyl-alpha-D-glucosamine(2-) ⇌ 24 H+ + Myristoyllipoteichoic acid (n=24), linked, N-acetyl-D-glucosamine + 24 UDP in the cytoplasm. myristoyl-lipoteichoic acid synthesis (n=24), linked, N-acetylglucosamine substituted (EC 2.7.8.-), encoded by AYS32_RS00800. MetaNetX MNXR67455.
- Palmitoyllipoteichoic acid (n=24), linked, unsubstituted + 24 UDP-N-acetyl-alpha-D-glucosamine(2-) ⇌ 24 H+ + Palmitoyllipoteichoic acid (n=24), linked, N-acetyl-D-glucosamine + 24 UDP in the cytoplasm. palmitoyl-lipoteichoic acid synthesis (n=24), linked, N-acetylglucosamine substituted (EC 2.7.8.-), encoded by AYS32_RS00800. MetaNetX MNXR67454.
- Stearoyllipoteichoic acid (n=24), linked, unsubstituted + 24 UDP-N-acetyl-alpha-D-glucosamine(2-) ⇌ 24 H+ + Stearoyllipoteichoic acid (n=24), linked, N-acetyl-D-glucosamine + 24 UDP in the cytoplasm. stearoyl-lipoteichoic acid synthesis (n=24), linked, N-acetylglucosamine substituted (EC 2.7.8.-), encoded by AYS32_RS00800. MetaNetX MNXR67456.
- Anteisopentadecanoyllipoteichoic acid (n=24), linked, unsubstituted + 24 UDP-N-acetyl-alpha-D-glucosamine(2-) ⇌ Anteisopentadecanoyllipoteichoic acid (n=24), linked, N-acetyl-D-glucosamine + 24 H+ + 24 UDP in the cytoplasm. anteisopentadecanoyl-lipoteichoic acid synthesis (n=24), linked, N-acetylglucosamine substituted (EC 2.7.8.-), encoded by AYS32_RS00800. MetaNetX MNXR67461.
- Anteisoheptadecanoyllipoteichoic acid (n=24), linked, unsubstituted + 24 UDP-N-acetyl-alpha-D-glucosamine(2-) ⇌ Anteisoheptadecanoyllipoteichoic acid (n=24), linked, N-acetyl-D-glucosamine + 24 H+ + 24 UDP in the cytoplasm. anteisoheptadecanoyl-lipoteichoic acid synthesis (n=24), linked, N-acetylglucosamine substituted (EC 2.7.8.-), encoded by AYS32_RS00800. MetaNetX MNXR67458.
- Isotetradecanoyllipoteichoic acid (n=24), linked, unsubstituted + 24 UDP-N-acetyl-alpha-D-glucosamine(2-) ⇌ 24 H+ + Isotetradecanoyllipoteichoic acid (n=24), linked, N-acetyl-D-glucosamine + 24 UDP in the cytoplasm. isotetradecanoyl-lipoteichoic acid synthesis (n=24), linked, N-acetylglucosamine substituted (EC 2.7.8.-), encoded by AYS32_RS00800. MetaNetX MNXR67459.
- Isopentadecanoyllipoteichoic acid (n=24), linked, unsubstituted + 24 UDP-N-acetyl-alpha-D-glucosamine(2-) ⇌ 24 H+ + Isopentadecanoyllipoteichoic acid (n=24), linked, N-acetyl-D-glucosamine + 24 UDP in the cytoplasm. isopentadecanoyl-lipoteichoic acid synthesis (n=24), linked, N-acetylglucosamine substituted (EC 2.7.8.-), encoded by AYS32_RS00800. MetaNetX MNXR67460.
- Isohexadecanoyllipoteichoic acid (n=24), linked, unsubstituted + 24 UDP-N-acetyl-alpha-D-glucosamine(2-) ⇌ 24 H+ + Isohexadecanoyllipoteichoic acid (n=24), linked, N-acetyl-D-glucosamine + 24 UDP in the cytoplasm. isohexadecanoyl-lipoteichoic acid synthesis (n=24), linked, N-acetylglucosamine substituted (EC 2.7.8.-), encoded by AYS32_RS00800. MetaNetX MNXR67462.
- Isoheptadecanoyllipoteichoic acid (n=24), linked, unsubstituted + 24 UDP-N-acetyl-alpha-D-glucosamine(2-) ⇌ 24 H+ + Isoheptadecanoyllipoteichoic acid (n=24), linked, N-acetyl-D-glucosamine + 24 UDP in the cytoplasm. isoheptadecanoyl-lipoteichoic acid synthesis (n=24), linked, N-acetylglucosamine substituted (EC 2.7.8.-), encoded by AYS32_RS00800. MetaNetX MNXR67457.
- H+ + NADPH + UDP-N-acetyl-3-O-(1-carboxyvinyl)-D-glucosamine → NADP+ + UDP-N-acetylmuramate in the cytoplasm. UDP-N-acetylenolpyruvoylglucosamine reductase (EC 1.1.1.158), encoded by WP_000894421.1 or AYS32_RS05585. MetaNetX MNXR55988.
- L-alanine + ATP + UDP-N-acetylmuramate → ADP + H+ + phosphate + UDP-N-acetylmuramoyl-L-alanine in the cytoplasm. UDP-N-acetylmuramoyl-L-alanine synthetase (EC 6.3.2.8), encoded by AYS32_RS03670 or WP_000897468.1. MetaNetX MNXR55986.
- ATP + D-Glutamate + UDP-N-acetylmuramoyl-L-alanine → ADP + H+ + phosphate + UDP-N-acetylmuramoyl-L-alanyl-D-glutamate in the cytoplasm. UDP-N-acetylmuramoyl-L-alanyl-D-glutamate synthetase (EC 6.3.2.9), encoded by AYS32_RS03170 or WP_000703440.1. MetaNetX MNXR5205.
- ATP + L-lysine + UDP-N-acetylmuramoyl-L-alanyl-D-glutamate ⇌ ADP + H+ + phosphate + UDP-N-acetylmuramoyl-L-alanyl-alpha-D-glutamyl-L-lysine in the cytoplasm. UDP-N-acetylmuramoyl-L-alanyl-D-glutamate:L-lysine ligase, encoded by WP_000816601.1 or AYS32_RS04330.
- meso-2,6-Diaminoheptanedioate + ATP + UDP-N-acetylmuramoyl-L-alanyl-D-glutamate → ADP + H+ + phosphate + UDP-N-acetylmuramoyl-L-alanyl-D-gamma-glutamyl-meso-2,6-diaminopimelate in the cytoplasm. UDP-N-acetylmuramoyl-L-alanyl-D-glutamyl-meso-2,6-diaminopimelate synthetase (EC 6.3.2.13), encoded by AYS32_RS00280. MetaNetX MNXR5186.
- D-Alanyl-D-alanine + ATP + UDP-N-acetylmuramoyl-L-alanyl-D-gamma-glutamyl-meso-2,6-diaminopimelate → ADP + H+ + phosphate + UDP-N-acetylmuramoyl-L-alanyl-D-glutamyl-meso-2,6-diaminopimeloyl-D-alanyl-D-alanine in the cytoplasm. UDP-N-acetylmuramoyl-L-alanyl-D-glutamyl-meso-2,6-diaminopimeloyl-D-alanyl-D-alanine synthetase (EC 6.3.2.15), no gene assigned. MetaNetX MNXR5251.
- Undecaprenyl phosphate + UDP-N-acetylmuramoyl-L-alanyl-D-glutamyl-meso-2,6-diaminopimeloyl-D-alanyl-D-alanine → Undecaprenyl-diphospho-N-acetylmuramoyl-L-alanyl-D-glutamyl-meso-2,6-diaminopimeloyl-D-alanyl-D-alanine + UMP in the cytoplasm. phospho-N-acetylmuramoyl-pentapeptide-transferase (meso-2,6-diaminopimelate) (EC 2.7.8.13), encoded by AYS32_RS03165 or WP_000967112.1. MetaNetX MNXR4101.
- UDP-N-acetyl-alpha-D-glucosamine(2-) + Undecaprenyl-diphospho-N-acetylmuramoyl-L-alanyl-D-glutamyl-meso-2,6-diaminopimeloyl-D-alanyl-D-alanine → H+ + Undecaprenyl-diphospho-N-acetylmuramoyl-(N-acetylglucosamine)-L-ala-D-glu-meso-2,6-diaminopimeloyl-D-ala-D-ala + UDP in the cytoplasm. UDP-N-acetylglucosamine-N-acetylmuramyl-(pentapeptide)pyrophosphoryl-undecaprenol N-acetylglucosamine transferase (EC 2.4.1.227), encoded by WP_000666656.1 or AYS32_RS05740. MetaNetX MNXR55985.
- ATP + Ammonium + Undecaprenyl-diphospho-N-acetylmuramoyl-(N-acetylglucosamine)-L-ala-D-glu-meso-2,6-diaminopimeloyl-D-ala-D-ala → ADP + H+ + phosphate + Undecaprenyl-diphospho-N-acetylmuramoyl-(N-acetylglucosamine)-L-alanyl-D-glutaminyl-meso-2,6-diaminopimeloyl-D-alanyl-D-alanine in the cytoplasm. glutamine synthetase (uaagmda) (EC 6.3.1.2), encoded by AYS32_RS03250. MetaNetX MNXR83021.
- Peptidoglycan polymer (n-1 subunits) + H+ + Undecaprenyl-diphospho-N-acetylmuramoyl-(N-acetylglucosamine)-L-ala-D-glu-meso-2,6-diaminopimeloyl-D-ala-D-ala → Peptidoglycan polymer (n subunits) + CO2 + Undecaprenyl diphosphate in the cytoplasm. Peptidoglycan subunit synthesis, encoded by AYS32_RS03535. MetaNetX MNXR67415.
- H2O + Undecaprenyl diphosphate → H+ + phosphate + Undecaprenyl phosphate in the cytoplasm. undecaprenyl-diphosphatase (EC 3.6.1.27), no gene assigned. MetaNetX MNXR55989.
- UDP-N-acetyl-alpha-D-glucosamine(2-) + Undecaprenyl phosphate → UMP + Undecaprenyl diphospho N-acetyl-glucosamine in the cytoplasm. UDP-N-acetylglucosamine:undecaprenylphosphate N-acetylglucosamine -1-phosphate transferase (EC 2.7.8.33), encoded by AYS32_RS00800. MetaNetX MNXR81467.
- UDP-N-acetylmuramoyl-L-alanyl-gamma-D-glutamyl-L-lysyl-D-alanyl-D-alanine + Undecaprenyl phosphate → Undecaprenyl-diphospho-N-acetylmuramoyl-L-alanyl-gamma-D-glutamyl-L-lysyl-D-alanyl-D-alanine + UMP in the cytoplasm. phospho-N-acetylmuramoyl-pentapeptide-transferase (gamma-glutamate) (EC 2.7.8.13), encoded by WP_000967112.1 or AYS32_RS03165. MetaNetX MNXR55822.
- Undecaprenyl-diphospho-N-acetylmuramoyl-L-alanyl-gamma-D-glutamyl-L-lysyl-D-alanyl-D-alanine + UDP-N-acetyl-alpha-D-glucosamine(2-) → H+ + Undecaprenyl-diphospho-N-acetylmuramoyl-(N-acetylglucosamine)-L-alanyl-gamma-D-glutamyl-L-lysyl-D-alanyl-D-alanine + UDP in the cytoplasm. UDP-N-acetylglucosamine-N-acetylmuramyl-(pentapeptide)pyrophosphoryl-undecaprenol N-acetylglucosamine transferase (EC 2.4.1.227), encoded by AYS32_RS05740 or WP_000666656.1. MetaNetX MNXR55984.
- ATP + Ammonium + Undecaprenyl-diphospho-N-acetylmuramoyl-(N-acetylglucosamine)-L-alanyl-gamma-D-glutamyl-L-lysyl-D-alanyl-D-alanine → ADP + H+ + phosphate + Undecaprenyl-diphospho-N-acetylmuramoyl-(N-acetylglucosamine)-L-alanyl-D-isoglutaminyl-L-lysyl-D-alanyl-D-alanine in the cytoplasm. glutamine synthetase (uaaGgla) (EC 6.3.1.2), encoded by AYS32_RS03250. MetaNetX MNXR83020.
- Farnesyl diphosphate + 8 Isopentenyl diphosphate → 8 Diphosphate + Undecaprenyl diphosphate in the cytoplasm. Undecaprenyl diphosphate synthase (EC 2.5.1.31), encoded by AYS32_RS06115. MetaNetX MNXR55990.
- 2-Octaprenyl-6-methoxy-1,4-benzoquinone + S-Adenosyl-L-methionine → 2-Octaprenyl-3-methyl-6-methoxy-1,4-benzoquinone + S-Adenosyl-L-homocysteine + H+ in the cytoplasm. URFGTT (EC 2.1.1.-), encoded by 992031.3.48_13.peg. MetaNetX MNXR56039.

Genes: AYS32_RS00800, WP_000816601.1, AYS32_RS04330, AYS32_RS03165, WP_000967112.1, AYS32_RS07440, WP_000893906.1, 992031.3.825_5_4.peg, AYS32_RS03250, WP_001875945.1, AYS32_RS00360, AYS32_RS01880, AYS32_RS03535, 992031.3.1347_3.peg, 992031.3.253_3.peg, AYS32_RS00280, AYS32_RS05740, WP_000666656.1, AYS32_RS03170, WP_000703440.1, AYS32_RS03670, WP_000897468.1, WP_000894421.1, AYS32_RS05585, AYS32_RS06115, 992031.3.48_13.peg

Subsystem: Cell wall biosynthesis